Cardiolipin Biosynthesis CL(15:0/15:0/16:0/19:0) (SMP0278746)

Organism: Mus musculus
Category: Metabolite Pathway / Metabolic

Description:
Cardiolipin (CL) is an important component of the inner mitochondrial membrane where it constitutes about 20% of the total lipid composition. It is essential for the optimal function of numerous enzymes that are involved in mitochondrial energy metabolism (Wikipedia). Cardiolipin biosynthesis occurs mainly in the mitochondria, but there also exists an alternative synthesis route for CDP-diacylglycerol that takes place in the endoplasmic reticulum. This second route may supplement this pathway. All membrane-localized enzymes are coloured dark green in the image. First, dihydroxyacetone phosphate (or glycerone phosphate) from glycolysis is used by the cytosolic enzyme glycerol-3-phosphate dehydrogenase [NAD(+)] to synthesize sn-glycerol 3-phosphate. Second, the mitochondrial outer membrane enzyme glycerol-3-phosphate acyltransferase esterifies an acyl-group to the sn-1 position of sn-glycerol 3-phosphate to form 1-acyl-sn-glycerol 3-phosphate (lysophosphatidic acid or LPA). Third, the enzyme 1-acyl-sn-glycerol-3-phosphate acyltransferase converts LPA into phosphatidic acid (PA or 1,2-diacyl-sn-glycerol 3-phosphate) by esterifying an acyl-group to the sn-2 position of the glycerol backbone. PA is then transferred to the inner mitochondrial membrane to continue cardiolipin synthesis. Fourth, magnesium-dependent phosphatidate cytidylyltransferase catalyzes the conversion of PA into CDP-diacylglycerol. Fifth, CDP-diacylglycerol--glycerol-3-phosphate 3-phosphatidyltransferase synthesizes phosphatidylglycerophosphate (PGP). Sixth, phosphatidylglycerophosphatase and protein-tyrosine phosphatase dephosphorylates PGP to form phosphatidylglycerol (PG). Last, cardiolipin synthase catalyzes the synthesis of cardiolipin by transferring a phosphatidyl group from a second CDP-diacylglycerol to PG. It requires a divalent metal cation cofactor.

References:
PMID 3027100, PMID 3755721, PMID 3015943, PMID 1721057, PMID 16682971, PMID 16141072